Cardiolipin Biosynthesis CL(i-14:0/i-15:0/i-16:0/i-16:0) (SMP0062811, PW063767)

Organism: Homo sapiens
Category: Disease

Reactions and transport
1. NADH + Dihydroxyacetone phosphate + Hydrogen Ion => NAD + Glycerol 3-phosphate; catalysed by Glycerol-3-phosphate dehydrogenase [NAD(+)], cytoplasmic (GPD1)
2. Isotetradecanoyl-CoA + Glycerol 3-phosphate => Coenzyme A + LPA(i-14:0/0:0); catalysed by Glycerol-3-phosphate acyltransferase 1, mitochondrial (GPAM)
3. LPA(i-14:0/0:0) + Isopentadecanoyl-CoA => Coenzyme A + PA(i-14:0/i-15:0); catalysed by 1-acyl-sn-glycerol-3-phosphate acyltransferase epsilon (AGPAT5)
4. Cytidine triphosphate + PA(i-14:0/i-15:0) => CDP-DG(i-14:0/i-15:0) + Pyrophosphate; catalysed by Phosphatidate cytidylyltransferase 2 (CDS2); EC 2.7.7.41
5. CDP-DG(i-14:0/i-15:0) + Glycerol 3-phosphate => PGP(i-14:0/i-15:0) + Cytidine monophosphate; catalysed by CDP-diacylglycerol--glycerol-3-phosphate 3-phosphatidyltransferase, mitochondrial (PGS1); EC 2.7.8.5
6. PGP(i-14:0/i-15:0) + Water => PG(i-14:0/i-15:0) + Phosphate; catalysed by Phosphatidylglycerophosphatase and protein-tyrosine phosphatase 1 (PTPMT1)
7. PG(i-14:0/i-15:0) + CDP-DG(i-16:0/i-16:0) => Cytidine monophosphate + CL(i-14:0/i-15:0/i-16:0/i-16:0); catalysed by Cardiolipin synthase (CRLS1)

Linked pathways
Glycolysis via Dihydroxyacetone phosphate

Proteins
Phosphatidate cytidylyltransferase 2 (CDS2, O95674); Cardiolipin synthase (CRLS1, Q9UJA2); CDP-diacylglycerol--glycerol-3-phosphate 3-phosphatidyltransferase, mitochondrial (PGS1, Q32NB8); Glycerol-3-phosphate acyltransferase 1, mitochondrial (GPAM, Q9HCL2); Glycerol-3-phosphate dehydrogenase [NAD(+)], cytoplasmic (GPD1, P21695); Phosphatidylglycerophosphatase and protein-tyrosine phosphatase 1 (PTPMT1, Q8WUK0); 1-acyl-sn-glycerol-3-phosphate acyltransferase epsilon (AGPAT5, Q9NUQ2)

Metabolites
CDP-DG(i-14:0/i-15:0); CDP-DG(i-16:0/i-16:0); CL(i-14:0/i-15:0/i-16:0/i-16:0); Coenzyme A; Cytidine monophosphate; Cytidine triphosphate; Dihydroxyacetone phosphate; Glycerol 3-phosphate; Hydrogen Ion; Isopentadecanoyl-CoA; Isotetradecanoyl-CoA; LPA(i-14:0/0:0); NAD; NADH; PA(i-14:0/i-15:0); PG(i-14:0/i-15:0); PGP(i-14:0/i-15:0); Phosphate; Pyrophosphate; Water

Description
Cardiolipin (CL) is an important component of the inner mitochondrial membrane where it constitutes about 20% of the total lipid composition. It is essential for the optimal function of numerous enzymes that are involved in mitochondrial energy metabolism. (Wikipedia) Cardiolipin biosynthesis occurs mainly in the mitochondria, but there also exists an alternative synthesis route for CDP-diacylglycerol that takes place in the endoplasmic reticulum. This second route may supplement this pathway. All membrane-localized enzymes are coloured dark green in the image. First, dihydroxyacetone phosphate (or glycerone phosphate) from glycolysis is used by the cytosolic enzyme glycerol-3-phosphate dehydrogenase [NAD(+)] to synthesize sn-glycerol 3-phosphate. Second, the mitochondrial outer membrane enzyme glycerol-3-phosphate acyltransferase esterifies an acyl-group to the sn-1 position of sn-glycerol 3-phosphate to form 1-acyl-sn-glycerol 3-phosphate (lysophosphatidic acid or LPA). Third, the enzyme 1-acyl-sn-glycerol-3-phosphate acyltransferase converts LPA into phosphatidic acid (PA or 1,2-diacyl-sn-glycerol 3-phosphate) by esterifying an acyl-group to the sn-2 position of the glycerol backbone. PA is then transferred to the inner mitochondrial membrane to continue cardiolipin synthesis. Fourth, magnesium-dependent phosphatidate cytidylyltransferase catalyzes the conversion of PA into CDP-diacylglycerol. Fifth, CDP-diacylglycerol--glycerol-3-phosphate 3-phosphatidyltransferase synthesizes phosphatidylglycerophosphate (PGP). Sixth, phosphatidylglycerophosphatase and protein-tyrosine phosphatase dephosphorylates PGP to form phosphatidylglycerol (PG). Last, cardiolipin synthase catalyzes the synthesis of cardiolipin by transferring a phosphatidyl group from a second CDP-diacylglycerol to PG. It requires a divalent metal cation cofactor. Newly synthesized cardiolipins undergo remodeling, a process carried out by the enzyme tafazzin. A mutated tafazzin gene disrupts this post-synthetic remodeling and causes Barth syndrome (BTHS), an X-linked human disease (PMID: 16973164). BTHS patients seem to lack acyl specificity and consequently, many potential cardiolipin species can exist (PMID: 16226238).

References
PMID 16678169, PMID 21173190, PMID 22409430, PMID 18238778, PMID 16460752, PMID 24549054, PMID 7772607, PMID 14702039, PMID 17974005